Gut microbiome atlas model msp_0916: Glyoxylate and dicarboxylate metabolism
Organism: Bifidobacterium animalis (metagenomic species pangenome msp_0916)
5 reactions.
The model file names no subsystems; reactions are grouped by the subsystem or pathway that their identifiers have in BiGG, VMH, KEGG or MetaCyc, so a group may be only a fragment of its pathway.

1. Formate:NAD+ oxidoreductase (rxn00371), EC 1.2.1.2
   NAD + Formate → NADH + CO2  (cytosol)

2. Glycolate:NAD+ oxidoreductase (rxn00512), EC 1.1.1.26, 1.1.1.29
   NADH + Glyoxalate + H+ → NAD + Glycolate  (cytosol)

3. glycine synthase (rxn00908), EC 2.1.2.10
   NAD + Glycine + Tetrahydrofolate ⇌ NADH + CO2 + NH3 + 5-10-Methylenetetrahydrofolate  (cytosol)

4. 2-Phosphoglycolate phosphohydrolase (rxn00980), EC 3.1.3.18
   H2O + 2-Phosphoglycolate → Phosphate + H+ + Glycolate  (cytosol)

5. Oxalyl-CoA carboxy-lyase (rxn01395), EC 4.1.1.8
   H+ + Oxalyl-CoA → CO2 + Formyl-CoA  (cytosol)